Path2Models BMID000000142235: One carbon pool by folate
Organism: Escherichia coli (strain B / BL21-DE3)
26 reactions and 24 genes.
The model assigns no subsystems; reactions are grouped by the KEGG pathway of their KEGG reaction, so a group may be only a fragment of its pathway. Arrows are two-way because the pipeline did not curate directions.

1. 5,10-Methylenetetrahydrofolate:dUMP C-methyltransferase, EC 2.1.1.45
   (6R)-5,10-methylenetetrahydrofolate + dUMP <-> dTMP + dihydrofolate(2-)  (intracellular)
   Genes: B21_02636 or MetaCyc_GIYE_2692_MONOMER
   KEGG R02101

2. 5,6,7,8-tetrahydrofolate:NAD+ oxidoreductase, EC 1.5.1.3
   H(+) + NADH(2-) + dihydrofolate(2-) <-> (6S)-5,6,7,8-tetrahydrofolate + NAD(+)  (intracellular)
   Genes: B21_00051 or B21_01565
   KEGG R00936

3. dihydrofolate:NAD+ oxidoreductase, EC 1.5.1.3
   H(+) + NADH(2-) + folate <-> dihydrofolate(2-) + NAD(+)  (intracellular)
   Genes: B21_00051
   KEGG R02235

4. 5,6,7,8-tetrahydrofolate:NADP+ oxidoreductase, EC 1.5.1.3
   H(+) + dihydrofolate(2-) + NADPH <-> NADP(+) + (6S)-5,6,7,8-tetrahydrofolate  (intracellular)
   Genes: B21_00051 or B21_01565 or MetaCyc_GIYE_52_MONOMER
   KEGG R00939

5. dihydrofolate:NADP+ oxidoreductase, EC 1.5.1.3
   H(+) + NADPH + folate <-> dihydrofolate(2-) + NADP(+)  (intracellular)
   Genes: B21_00051
   KEGG R02236

6. 5-methyltetrahydrofolate:NADP+ oxidoreductase, EC 1.5.1.20, 1.7.99.5
   H(+) + (6R)-5,10-methylenetetrahydrofolate + NADPH <-> 5-methyltetrahydrofolate(2-) + NADP(+)  (intracellular)
   Genes: B21_03776
   KEGG R01224

7. 5-Methyltetrahydrofolate:L-homocysteine S-methyltransferase, EC 2.1.1.13, 2.1.1.14
   L-methionine zwitterion + (6S)-5,6,7,8-tetrahydrofolate <-> homocysteine zwitterion + 5-methyltetrahydrofolate(2-)  (intracellular)
   Genes: B21_03851 or B21_03657 or MetaCyc_GIYE_3939_MONOMER
   KEGG R00946

8. 5-methyltetrahydrofolate:NAD+ oxidoreductase, EC 1.5.1.20
   H(+) + NADH(2-) + (6R)-5,10-methylenetetrahydrofolate <-> 5-methyltetrahydrofolate(2-) + NAD(+)  (intracellular)
   Genes: B21_03776 or MetaCyc_GIYE_3863_MONOMER
   KEGG R07168

9. 5-methyltetrahydrofolate:ferredoxin oxidoreductase, EC 1.5.7.1
   2 H(+) + 2 reduced ferredoxin + (6R)-5,10-methylenetetrahydrofolate <-> 2 oxidized ferredoxin + 5-methyltetrahydrofolate(2-)  (intracellular)
   Genes: B21_03776
   KEGG R01217

10. Trimethylsulfonium:tetrahydrofolate N-methyltransferase, EC 2.1.1.19
   H(+) + 5-methyltetrahydrofolate(2-) + dimethyl sulfide <-> trimethylsulfonium + (6S)-5,6,7,8-tetrahydrofolate  (intracellular)
   KEGG R02573

11. 10-Formyltetrahydrofolate:5'-phosphoribosylglycinamide formyltransferase, EC 2.1.2.2
   H(+) + N(2)-formyl-N(1)-(5-phospho-D-ribosyl)glycinamide(2-) + (6S)-5,6,7,8-tetrahydrofolate <-> 10-formyltetrahydrofolate(2-) + N(1)-(5-phospho-D-ribosyl)glycinamide(1-)  (intracellular)
   Genes: B21_01808 or B21_02354 or B21_03836 or MetaCyc_GIYE_2397_MONOMER
   KEGG R04325

12. 10-Formyltetrahydrofolate:5'-phosphoribosyl-5-amino-4-imidazolecarboxamide formyltransferase, EC 2.1.2.3
   10-formyltetrahydrofolate(2-) + 5-amino-1-(5-phospho-D-ribosyl)imidazole-4-carboxamide(2-) <-> 5-formamido-1-(5-phospho-D-ribosyl)imidazole-4-carboxamide(2-) + (6S)-5,6,7,8-tetrahydrofolate  (intracellular)
   Genes: B21_03836 or B21_01808 or B21_02354 or MetaCyc_GIYE_3927_MONOMER
   KEGG R04560

13. 5,10-Methylenetetrahydrofolate:glycine hydroxymethyltransferase, EC 2.1.2.1
   (6R)-5,10-methylenetetrahydrofolate + H2O + glycine <-> L-serine + (6S)-5,6,7,8-tetrahydrofolate  (intracellular)
   Genes: B21_02407 or B21_02700 or MetaCyc_GIYE_2450_MONOMER
   KEGG R00945

14. S-aminomethyldihydrolipoylprotein:(6S)-tetrahydrofolate aminomethyltransferase (ammonia-forming), EC 2.1.2.10
   NH4(+) + dihydrolipoylprotein + (6R)-5,10-methylenetetrahydrofolate <-> (6S)-5,6,7,8-tetrahydrofolate + S(8)-aminomethyldihydrolipoylprotein  (intracellular)
   Genes: B21_02700 or B21_02407
   KEGG R04125

15. 10-Formyltetrahydrofolate amidohydrolase, EC 3.5.1.10
   H2O + 10-formyltetrahydrofolate(2-) <-> H(+) + formate + (6S)-5,6,7,8-tetrahydrofolate  (intracellular)
   Genes: B21_01218 or MetaCyc_GIYE_1242_MONOMER
   KEGG R00944

16. Formate:tetrahydrofolate ligase (ADP-forming), EC 3.5.4.9, 6.3.4.3
   ATP + formate + (6S)-5,6,7,8-tetrahydrofolate <-> 10-formyltetrahydrofolate(2-) + ADP + phosphate  (intracellular)
   Genes: B21_01808 or B21_02354 or B21_03836 or MetaCyc_GIYE_487_MONOMER
   KEGG R00943

17. 5,10-Methenyltetrahydrofolate 5-hydrolase (decyclizing), EC 3.5.4.9, 6.3.4.3
   H2O + (6R)-5,10-methenyltetrahydrofolate <-> H(+) + 10-formyltetrahydrofolate(2-)  (intracellular)
   Genes: B21_00484 or MetaCyc_GIYE_487_MONOMER
   KEGG R01655

18. 10-Formyltetrahydrofolate:L-methionyl-tRNA N-formyltransferase, EC 2.1.2.9
   (6S)-5,6,7,8-tetrahydrofolate + N-formylmethionyl-tRNA(fMet) <-> 10-formyltetrahydrofolate(2-) + Met-tRNA(Met)  (intracellular)
   Genes: B21_03089
   KEGG R03940

19. R04326, EC 2.1.2.2
   H2O + N(1)-(5-phospho-D-ribosyl)glycinamide(1-) + (6R)-5,10-methenyltetrahydrofolate <-> 2 H(+) + N(2)-formyl-N(1)-(5-phospho-D-ribosyl)glycinamide(2-) + (6S)-5,6,7,8-tetrahydrofolate  (intracellular)
   Genes: B21_01808 or B21_02354
   KEGG R04326

20. 5,6,7,8-tetrahydrofolate:NAD+ oxidoreductase, EC 1.5.1.3
   2 H(+) + 2 NADH(2-) + folate <-> (6S)-5,6,7,8-tetrahydrofolate + 2 NAD(+)  (intracellular)
   Genes: B21_00051
   KEGG R00937

21. 5,10-methylenetetrahydrofolate:NAD+ oxidoreductase, EC 1.5.1.15, 1.5.1.5
   (6R)-5,10-methylenetetrahydrofolate + NAD(+) <-> NADH(2-) + (6R)-5,10-methenyltetrahydrofolate  (intracellular)
   Genes: B21_00484 or MetaCyc_GIYE_487_MONOMER
   KEGG R01218

22. 5,10-methylenetetrahydrofolate:NADP+ oxidoreductase, EC 1.5.1.5
   (6R)-5,10-methylenetetrahydrofolate + NADP(+) <-> (6R)-5,10-methenyltetrahydrofolate + NADPH  (intracellular)
   Genes: B21_00484 or MetaCyc_GIYE_487_MONOMER
   KEGG R01220

23. 5-Formyltetrahydrofolate cyclo-ligase (ADP-forming), EC 6.3.3.2
   H(+) + ATP + 5-Formyltetrahydrofolate <-> H(+) + (6R)-5,10-methenyltetrahydrofolate + ADP + phosphate  (intracellular)
   Genes: B21_02706
   KEGG R02301

24. S-Aminomethyldihydrolipoylprotein:(6S)-tetrahydrofolate aminomethyltransferase (ammonia-forming), EC 2.1.2.10
   H2O + (6R)-5,10-methenyltetrahydrofolate <-> H(+) + 5-Formyltetrahydrofolate  (intracellular)
   Genes: B21_02700
   KEGG R02300

25. 5,6,7,8-tetrahydrofolate:NADP+ oxidoreductase, EC 1.5.1.3
   2 H(+) + 2 NADPH + folate <-> 2 NADP(+) + (6S)-5,6,7,8-tetrahydrofolate  (intracellular)
   Genes: B21_00051
   KEGG R00940

26. 5,10-Methylenetetrahydrofolate:D-alanine 2-hydroxymethyltransferase, EC 2.1.2.7
   D-alanine zwitterion + (6R)-5,10-methylenetetrahydrofolate + H2O <-> 2-methylserine zwitterion + (6S)-5,6,7,8-tetrahydrofolate  (intracellular)
   Genes: B21_02407 or B21_02700
   KEGG R01225

Genes: B21_01808, B21_02354, B21_03836, MetaCyc_GIYE_2397_MONOMER, MetaCyc_GIYE_3927_MONOMER, B21_02636, MetaCyc_GIYE_2692_MONOMER, B21_02407, B21_02700, MetaCyc_GIYE_2450_MONOMER, B21_03851, B21_03657, MetaCyc_GIYE_3939_MONOMER, B21_01218, MetaCyc_GIYE_1242_MONOMER, B21_00051, B21_01565, MetaCyc_GIYE_52_MONOMER, B21_03776, MetaCyc_GIYE_3863_MONOMER, B21_00484, MetaCyc_GIYE_487_MONOMER, B21_02706, B21_03089